D-Glutamine and D-glutamate metabolism in Fusobacterium varium
Subsystem of 856.21 (emmamglass/Bacterial_Pathogens_GENRE_Database), a genome-scale metabolic model of Fusobacterium varium. It holds 4 reactions and 8 genes.
The model file names no subsystems; reactions are grouped by the subsystem or pathway that their identifiers have in BiGG, VMH, KEGG or MetaCyc, so a group may be only a fragment of its pathway.
Identifiers like aol:S58_44890 are KEGG genes, often of other species, which seem to stand in for this genome's matching genes.

1. D-Glutamine amidohydrolase, EC 3.5.1.2, 3.5.1.35, 3.5.1.38
   D-Glutamine + H2O -> D-Glutamate + NH3  (cytosol)
   Genes: aol:S58_44890 or fva:FV113G1_30810

2. Glutamate Racemase, EC 5.1.1.3
   L-Glutamate <-> D-Glutamate  (cytosol)
   Genes: fva:FV113G1_07340 or fva:FV113G1_23320 or ful:C4N20_09060

3. UDP-N-acetylmuramoyl-L-alanine:D-glutamate ligase(ADP-forming), EC 6.3.2.9
   UDP-N-acetylmuramoyl-L-alanine + ATP + D-Glutamate -> UDP-N-acetylmuramoyl-L-alanyl-D-glutamate + ADP + Phosphate + H+  (cytosol)
   Genes: fva:FV113G1_35030 or ful:C4N20_06440

4. UDP-N-acetylmuramate:L-alanine ligase (ADP-forming), EC 6.3.2.8
   UDP-MurNAc + ATP + L-Alanine -> ADP + Phosphate + H+ + UDP-N-acetylmuramoyl-L-alanine  (cytosol)
   Genes: fva:FV113G1_35010

Genes: aol:S58_44890, fva:FV113G1_30810, fva:FV113G1_07340, fva:FV113G1_23320, ful:C4N20_09060, fva:FV113G1_35030, ful:C4N20_06440, fva:FV113G1_35010